Glycerolipid metabolism in Limosilactobacillus fermentum
Subsystem of 1613.511 (emmamglass/ProbioticsAndWomensHealth), a genome-scale metabolic model of Limosilactobacillus fermentum. It holds 9 reactions and 14 genes.
The model file names no subsystems; reactions are grouped by the subsystem or pathway that their identifiers have in BiGG, VMH, KEGG or MetaCyc, so a group may be only a fragment of its pathway.
Identifiers like bct:GEM_2462 are KEGG genes, often of other species, which seem to stand in for this genome's matching genes.

1. Monoacylglycerol Acylhydrolase (rxn15667_c), EC 3.1.1.23, 3.1.1.79
   Glyceride + H2O <=> Carboxylic acid + H+ + Glycerol  (cytosol)
   Genes: bct:GEM_2462 or sarl:SAP2_25020 or acl:ACL_0543

2. ATP:glycerol 3-phosphotransferase (rxn00615_c), EC 2.7.1.30
   Glycerol + ATP <=> ADP + H+ + Glycerol-3-phosphate  (cytosol)
   Genes: lfe:LAF_1121

3. Sn-Glycerol-3-Phosphate Phosphohydrolase (rxn00610_c), EC 3.1.3.21
   Glycerol-3-phosphate + H2O => Glycerol + Phosphate  (cytosol)
   Genes: vpn:A21D_00453

4. Glycerol:Nad+ 2-Oxidoreductase (rxn00762_c), EC 1.1.1.6
   NAD + Glycerol <=> NADH + H+ + Glycerone  (cytosol)
   Genes: lfe:LAF_0639

5. Phosphatidylglycerol:Membrane-Derived-Oligosaccharide-D-Glucose Glycerophosphotransferase (rxn06850_c), EC 2.7.8.20
   Diglucosyl-diacylglycerol + Phosphatidylglycerol <=> Glycerophosphoglycoglycerolipid + 1,2-Diacyl-sn-glycerol  (cytosol)
   Genes: lor:AYI71_10150 or lfr:LC40_1044

6. ATP:1,2-diacylglycerol 3-phosphotransferase (rxn06139_c), EC 2.7.1.107
   1,2-Diacyl-sn-glycerol + ATP <=> 1,2-diacyl-sn-glycerol 3-phosphate + ADP + H+  (cytosol)
   Genes: vte:BHY08_08695 or lfr:LC40_0943 or apr:Apre_0330

7. UDPglucose:1,2-diacylglycerol 3-D-glucosyltransferase (rxn06219_c), EC 2.4.1.157, 2.4.1.336
   UDP-glucose + 1,2-Diacyl-sn-glycerol <=> Glcbeta1->3acyl2Gro + UDP  (cytosol)
   Genes: gen:GM3709_185

8. propane-1,3-diol:NAD+ 1-oxidoreductase (rxn02235_c), EC 1.1.1.202
   1,3-Propanediol + NAD <=> 3-Hydroxypropanal + NADH + H+  (cytosol)
   Genes: lfr:LC40_0501

9. Digalactosyl-diacylglycerol galactohydrolase (rxn15469_c), EC 3.2.1.22
   2,3-Di-O-acyl-1-O-(6-O-alpha-D-galactosyl-beta-D-galactosyl)-D- glycerol + H2O <=> MGDG + alpha-D-Galactose  (cytosol)
   Genes: lff:LBFF_1977

Genes: vte:BHY08_08695, lfr:LC40_0943, apr:Apre_0330, lfe:LAF_1121, bct:GEM_2462, sarl:SAP2_25020, acl:ACL_0543, lor:AYI71_10150, lfr:LC40_1044, lfr:LC40_0501, lff:LBFF_1977, lfe:LAF_0639, gen:GM3709_185, vpn:A21D_00453